Gut microbiome atlas model msp_0044: Folate biosynthesis
Organism: Hungatella hathewayi 1 (metagenomic species pangenome msp_0044)
12 reactions.
The model file names no subsystems; reactions are grouped by the subsystem or pathway that their identifiers have in BiGG, VMH, KEGG or MetaCyc, so a group may be only a fragment of its pathway.

reaction | equation | compartment | EC | gene rule | PMID
rxn00302: GTP 7,8-8,9-dihydrolase | H2O + GTP -> Formamidopyrimidine nucleoside triphosphate | cytosol | 3.5.4.16 | - | -
rxn03419: Formamidopyrimidine nucleoside triphosphate 7,8-8,9-dihydrolase | H2O + Formamidopyrimidine nucleoside triphosphate <-> Formate + H+ + 2,5-Diaminopyrimidine nucleoside triphosphate | cytosol | 3.5.4.16 | - | -
rxn03421: GTP 7,8-8,9-dihydrolase | 2,5-Diaminopyrimidine nucleoside triphosphate <-> 2,5-Diamino-6-(5'-triphosphoryl-3',4'-trihydroxy-2'-oxopentyl)- amino-4-oxopyrimidine | cytosol | 3.5.4.16, 6.-.-.- | - | -
rxn03174: 2-Amino-4-hydroxy-6-(erythro-1,2,3-trihydroxypropyl) | 2,5-Diamino-6-(5'-triphosphoryl-3',4'-trihydroxy-2'-oxopentyl)- amino-4-oxopyrimidine -> H2O + 7,8-Dihydroneopterin 3'-triphosphate | cytosol | 3.5.4.16 | - | -
rxn03167: 2-Amino-4-hydroxy-6-(erythro-1,2,3-trihydroxypropyl) | 3 H2O + 7,8-Dihydroneopterin 3'-triphosphate -> 3 Phosphate + 3 H+ + Dihydroneopterin | cytosol | 3.1.3.1 | - | -
rxn00689: Tetrahydrofolate:L-glutamate gamma-ligase (ADP-forming) | ATP + L-Glutamate + Tetrahydrofolate -> ADP + Phosphate + H+ + THF-L-glutamate | cytosol | 6.3.2.17 | - | -
rxn01313: NADH:6,7-dihydropteridine oxidoreductase | NADH + H+ + Dihydrobiopterin -> NAD + Tetrahydrobiopterin | cytosol | 1.5.1.34 | - | -
rxn01314: NADPH:6,7-dihydropteridine oxidoreductase | NADPH + H+ + Dihydrobiopterin -> NADP + Tetrahydrobiopterin | cytosol | 1.5.1.34 | - | -
rxn02200: 2-Amino-4-hydroxy-6-hydroxymethyl-7,8-dihydropteridine:4- | ABEE + 6-hydroxymethyl dihydropterin -> H2O + Dihydropteroate | cytosol | 2.5.1.15 | - | -
rxn01603: 7,8-dihydropteroate:L-glutamate ligase (ADP-forming) | ATP + L-Glutamate + Dihydropteroate -> ADP + Phosphate + H+ + Dihydrofolate | cytosol | 6.3.2.12, 6.3.2.17 | - | -
rxn02503: ATP:2-amino-4-hydroxy-6-hydroxymethyl-7,8-dihydropteridine | ATP + 6-hydroxymethyl dihydropterin -> AMP + 2-Amino-4-hydroxy-6-hydroxymethyl-7-8-dihydropteridinediphosphate | cytosol | 2.7.6.3 | - | -
rxn02201: 2-Amino-4-hydroxy-6-hydroxymethyl-7,8-dihydropteridine- | ABEE + 2-Amino-4-hydroxy-6-hydroxymethyl-7-8-dihydropteridinediphosphate -> PPi + Dihydropteroate | cytosol | 2.5.1.15 | - | -